# De Novo Triacylglycerol Biosynthesis TG(18:2(9Z,12Z)/20:4(8Z,11Z,14Z,17Z)/22:2(13Z,16Z)) (SMP0066795, PW067805)

Organism: Mus musculus
Category: Metabolic

## Summary
A triglyceride (TG, triacylglycerol, TAG, or triacylglyceride) is an ester derived from glycerol and three fatty acids. Triglycerides are the main constituents of body fat in humans and other animals, as well as vegetable fat. They are also present in the blood to enable the bidirectional transference of adipose fat and blood glucose from the liver, and are a major component of human skin oils (Wikipedia). De novo biosynthesis of triglycerides is also known as the phosphatidic acid pathway, and it is mainly associated with the liver and adipose tissue. All membrane-localized enzymes are coloured dark green in the image. First, dihydroxyacetone phosphate (or glycerone phosphate) from glycolysis is used by the cytosolic enzyme glycerol-3-phosphate dehydrogenase [NAD(+)] to synthesize sn-glycerol 3-phosphate. Second, the mitochondrial outer membrane enzyme glycerol-3-phosphate acyltransferase esterifies an acyl-group to the sn-1 position of sn-glycerol 3-phosphate to form 1-acyl-sn-glycerol 3-phosphate (lysophosphatidic acid or LPA). The next three steps are localized to the endoplasmic reticulum membrane. The enzyme 1-acyl-sn-glycerol-3-phosphate acyltransferase converts LPA into phosphatidic acid (1,2-diacyl-sn-glycerol 3-phosphate) by esterifying an acyl-group to the sn-2 position of the glycerol backbone. Next, magnesium-dependent phosphatidate phosphatase catalyzes the conversion of phosphatidic acid into diacylglycerol. Last, the enzyme diacylglycerol O-acyltransferase synthesizes triacylglycerol from diacylglycerol and a fatty acyl-CoA.

## Proteins
Diacylglycerol O-acyltransferase 1 (Dgat1, Q9Z2A7); Glycerol-3-phosphate acyltransferase 1, mitochondrial (Gpam, Q61586); Phosphatidate phosphatase LPIN1 (Lpin1, Q91ZP3); 1-acyl-sn-glycerol-3-phosphate acyltransferase beta (Agpat2, Q8K3K7); Glycerol-3-phosphate dehydrogenase [NAD(+)], cytoplasmic (Gpd1, P13707)

## Metabolites
Coenzyme A; DG(18:2(9Z,12Z)/20:4(8Z,11Z,14Z,17Z)/0:0); Dihydroxyacetone phosphate; Docosadienoyl-CoA; Eicosatetraenoyl-CoA; Glycerol 3-phosphate; Hydrogen Ion; LPA(18:2(9Z,12Z)/0:0); Linoleoyl-CoA; NAD; NADH; PA(18:2(9Z,12Z)/20:4(8Z,11Z,14Z,17Z)); Phosphate; TG(18:2(9Z,12Z)/20:4(8Z,11Z,14Z,17Z)/22:2(13Z,16Z)); Water

## Reactions
1. NADH + Dihydroxyacetone phosphate + Hydrogen Ion => NAD + Glycerol 3-phosphate; catalysed by Glycerol-3-phosphate dehydrogenase [NAD(+)], cytoplasmic (Gpd1)
2. Linoleoyl-CoA + Glycerol 3-phosphate => Coenzyme A + LPA(18:2(9Z,12Z)/0:0); catalysed by Glycerol-3-phosphate acyltransferase 1, mitochondrial (Gpam)
3. Transport: LPA(18:2(9Z,12Z)/0:0) [Mitochondrial Outer Membrane] => LPA(18:2(9Z,12Z)/0:0) [Endoplasmic Reticulum Membrane]
4. LPA(18:2(9Z,12Z)/0:0) + Eicosatetraenoyl-CoA => Coenzyme A + PA(18:2(9Z,12Z)/20:4(8Z,11Z,14Z,17Z)); catalysed by 1-acyl-sn-glycerol-3-phosphate acyltransferase beta (Agpat2)
5. Water + PA(18:2(9Z,12Z)/20:4(8Z,11Z,14Z,17Z)) => DG(18:2(9Z,12Z)/20:4(8Z,11Z,14Z,17Z)/0:0) + Phosphate; catalysed by Phosphatidate phosphatase LPIN1 (Lpin1)
6. DG(18:2(9Z,12Z)/20:4(8Z,11Z,14Z,17Z)/0:0) + Docosadienoyl-CoA => Coenzyme A + TG(18:2(9Z,12Z)/20:4(8Z,11Z,14Z,17Z)/22:2(13Z,16Z)); catalysed by Diacylglycerol O-acyltransferase 1 (Dgat1)

## Linked pathways
Glycolysis via Dihydroxyacetone phosphate